One subsystem of Lactobacillus curvatus strain RI-124 (Tjmoutinho/Lactobacillus), a genome-scale metabolic model of Latilactobacillus curvatus: 6 reactions and 2 genes.
The model file names no subsystems; reactions are grouped by the subsystem or pathway that their identifiers have in BiGG, VMH, KEGG or MetaCyc, so a group may be only a fragment of its pathway.

reaction | equation | compartment | EC | gene rule | PMID
GTP 8,9-hydrolase | H2O + GTP → Formamidopyrimidine nucleoside triphosphate | cytosol | 3.5.4.16 | 28038__SBML_DOTSBML_DOT__peg.1854 | -
formamidopyrimidine nucleoside triphosphate amidohydrolase | H2O + Formamidopyrimidine nucleoside triphosphate ⇌ Formate + H+ + 2,5-Diaminopyrimidine nucleoside triphosphate | cytosol | 3.5.4.16 | 28038__SBML_DOTSBML_DOT__peg.1854 | -
2,5-Diaminopyrimidine nucleoside triphosphate mutase | 2,5-Diaminopyrimidine nucleoside triphosphate ⇌ 2,5-Diamino-6-(5'-triphosphoryl-3',4'-trihydroxy-2'-oxopentyl)- amino-4-oxopyrimidine | cytosol | 3.5.4.16 | 28038__SBML_DOTSBML_DOT__peg.1854 | -
2-Amino-4-hydroxy-6-(erythro-1,2,3-trihydroxypropyl) dihydropteridine triphosphate hydrolase | 2,5-Diamino-6-(5'-triphosphoryl-3',4'-trihydroxy-2'-oxopentyl)- amino-4-oxopyrimidine → H2O + 7,8-Dihydroneopterin 3'-triphosphate | cytosol | 3.5.4.16 | 28038__SBML_DOTSBML_DOT__peg.1854 | -
7,8-dihydropteroate:L-glutamate ligase (ADP-forming) | ATP + L-Glutamate + Dihydropteroate → ADP + Phosphate + H+ + Dihydrofolate | cytosol | 6.3.2.12, 6.3.2.17 | 28038__SBML_DOTSBML_DOT__peg.588 and 28038__SBML_DOTSBML_DOT__peg.588 | -
Tetrahydrofolate:L-glutamate gamma-ligase (ADP-forming) | ATP + L-Glutamate + Tetrahydrofolate → ADP + Phosphate + H+ + THF-L-glutamate | cytosol | 6.3.2.17 | 28038__SBML_DOTSBML_DOT__peg.588 and 28038__SBML_DOTSBML_DOT__peg.588 | -

Genes: 28038__SBML_DOTSBML_DOT__peg.1854, 28038__SBML_DOTSBML_DOT__peg.588

Subsystem: Folate biosynthesis